1382922.3 (emmamglass/Bacterial_Pathogens_GENRE_Database): Glutathione metabolism
Organism: Helicobacter pylori oki128
9 reactions and 5 genes.
The model file names no subsystems; reactions are grouped by the subsystem or pathway that their identifiers have in BiGG, VMH, KEGG or MetaCyc, so a group may be only a fragment of its pathway.
Identifiers like hpyo:HPOK113_0846 are KEGG genes, often of other species, which seem to stand in for this genome's matching genes.

reaction | equation | compartment | EC | gene rule | PMID
rxn12049_c: S-adenosylmethioninamine:cadaverine 3-aminopropyltransferase | Cadaverine + S-Adenosylmethioninamine <=> Aminopropylcadaverine + H+ + 5-Methylthioadenosine | cytosol | 2.5.1.16 | hpyo:HPOK113_0846 | -
rxn33806_c: Isocitrate Dehydrogenase (Nadp+) | NADP + Isocitrate => NADPH + CO2 + 2-Oxoglutarate | cytosol | 1.1.1.42 | hpyd:HPOKI128_06090 | -
rxn11997_c: (5-Glutamyl)-peptide:amino-acid 5-glutamyltransferase | R-S-Glutathione + H2O <=> R-S-Cysteinylglycine + L-Glutamate | cytosol | 2.3.2.2 | hpf:HPF30_0271 | -
rxn33431_c: Glutathione Gamma-Glutamylaminopeptidase | H2O + GSH <=> L-Glutamate + Cys-Gly | cytosol | 2.3.2.2, 3.4.19.13 | hpf:HPF30_0271 | -
rxn32991_c: L-cysteinylglycine dipeptidase | Cys-Gly + H2O <=> Glycine + L-Cysteine | cytosol | 3.4.11.1, 3.4.11.2, 3.4.11.23 | hpyd:HPOKI128_02705 | -
rxn31689_c: Cytosol Aminopeptidase | R-S-Cysteinylglycine + H2O <=> R-S-Alanine + Glycine | cytosol | 3.4.11.1, 3.4.11.2, 3.4.11.23 | hpyd:HPOKI128_02705 | -
rxn05952_c: Glutathione:L-Amino-Acid 5-Glutamyltransferase | L-Amino acid + GSH <=> (5-L-Glutamyl)-L-amino acid + Cys-Gly | cytosol | 2.3.2.2 | hpf:HPF30_0271 | -
rxn01403_c: gamma-L-Glutamyl-L-cysteinyl-glycine:spermidine ligase (ADP-forming) | ATP + GSH + Spermidine => Glutathionylspermidine + ADP + Phosphate + H+ | cytosol | 6.3.1.8, 6.3.1.9 | zal:AZF00_15680 | -
rxn01404_c: gamma-L-Glutamyl-L-cysteinyl-glycine:spermidine amidase | H2O + Glutathionylspermidine <=> GSH + Spermidine | cytosol | 3.5.1.-, 3.5.1.78 | zal:AZF00_15680 | -

Genes: hpyd:HPOKI128_02705, hpyo:HPOK113_0846, zal:AZF00_15680, hpyd:HPOKI128_06090, hpf:HPF30_0271